Glyoxylate and dicarboxylate metabolism in Rhodotorula toruloides NP11
Subsystem of Rhodosporidium toruloides-GEM_v1.3.0 (SysBioChalmers/MESBcourse), a genome-scale metabolic model of Rhodotorula toruloides NP11. It holds 60 reactions and 30 genes.
The model file names no subsystems; reactions are grouped by the subsystem or pathway that their identifiers have in BiGG, VMH, KEGG or MetaCyc, so a group may be only a fragment of its pathway.

reaction | equation | compartment | EC | gene rule | PMID
acetyl-CoA C-acetyltransferase | 11.523 prot_M7WL18 + 2 acetyl-CoA → acetoacetyl-CoA + CoA | cytoplasm | 2.3.1.9 | RHTO_02048 | -
catalase | 8.62525e-06 prot_M7XNG2 + 2 hydrogen peroxide → 2 H2O + oxygen | cytoplasm | 1.11.1.6 | RHTO_01370 | -
catalase | 8.62525e-06 prot_M7XNG2 [cytoplasm] + 2 hydrogen peroxide [peroxisome] → 2 H2O [peroxisome] + oxygen [peroxisome] | several | 1.11.1.6 | RHTO_01370 | -
catalase | 5.74352e-06 prot_M7X4E9 [cytoplasm] + 2 hydrogen peroxide [peroxisome] → 2 H2O [peroxisome] + oxygen [peroxisome] | several | 1.11.1.6 | RHTO_02929 | -
formate dehydrogenase | 5.7003 prot_M7XUW4 + formate + NAD → CO2 + NADH | cytoplasm | 1.2.1.2 | RHTO_06042 | -
glutamine synthetase | 0.209382 prot_M7XEY4 + ammonium + ATP + L-glutamate → ADP + H+ + L-glutamine + phosphate | cytoplasm | 6.3.1.2 | RHTO_00673 | -
malate synthase | 0.104648 prot_M7WMR9 [cytoplasm] + acetyl-CoA [peroxisome] + glyoxylate [peroxisome] + H2O [peroxisome] → (S)-malate [peroxisome] + CoA [peroxisome] + H+ [peroxisome] | several | 2.3.3.9 | RHTO_01459 | -
malate dehydrogenase, peroxisomal | 0.00848013 prot_M7WQ86 [cytoplasm] + (S)-malate [peroxisome] + NAD [peroxisome] → H+ [peroxisome] + NADH [peroxisome] + oxaloacetate [peroxisome] | several | 1.1.1.37 | RHTO_03745 | -
citrate synthase, peroxisomal | 0.0571569 prot_M7WZV2 [cytoplasm] + acetyl-CoA [peroxisome] + H2O [peroxisome] + oxaloacetate [peroxisome] → citrate [peroxisome] + CoA [peroxisome] + H+ [peroxisome] | several | 2.3.3.16 | RHTO_07345 | -
malate dehydrogenase, peroxisomal (reversible) | 7.9571e-05 prot_M7WQ86 [cytoplasm] + H+ [peroxisome] + NADH [peroxisome] + oxaloacetate [peroxisome] → (S)-malate [peroxisome] + NAD [peroxisome] | several | 1.1.1.37 | RHTO_03745 | -
methylisocitrate lyase | 0.174299 prot_M7WQF1 [cytoplasm] + (2S,3R)-3-hydroxybutane-1,2,3-tricarboxylic acid [mitochondrion] → pyruvate [mitochondrion] + succinate [mitochondrion] | several | 4.1.3.30 | RHTO_03507 | -
pyruvate dehydrogenase | 0.035072 prot_M7WIG9 [cytoplasm] + 0.0299914 prot_M7WR40 [cytoplasm] + 0.0272148 prot_M7WTI0 [cytoplasm] + 0.024549 prot_M7WZJ7 [cytoplasm] + 0.0188037 prot_M7XMA7 [cytoplasm] + CoA [mitochondrion] + NAD [mitochondrion] + pyruvate [mitochondrion] → acetyl-CoA [mitochondrion] + CO2 [mitochondrion] + NADH [mitochondrion] | several | 1.2.4.1, 1.8.1.4, 2.3.1.12 | RHTO_07250 and RHTO_01852 and RHTO_07893 and RHTO_01754 and RHTO_03543 | -
acetyl-CoA C-acetyltransferase | 11.523 prot_M7WL18 [cytoplasm] + 2 acetyl-CoA [mitochondrion] → acetoacetyl-CoA [mitochondrion] + CoA [mitochondrion] | several | 2.3.1.9 | RHTO_02048 | -
citrate synthase | 0.0835346 prot_M7XE29 [cytoplasm] + acetyl-CoA [mitochondrion] + H2O [mitochondrion] + oxaloacetate [mitochondrion] → citrate [mitochondrion] + CoA [mitochondrion] + H+ [mitochondrion] | several | 2.3.3.1 | RHTO_06406 | -
citrate to cis-aconitate(3-) | 1.06524 prot_M7X6X3 [cytoplasm] + citrate [mitochondrion] → cis-aconitate [mitochondrion] + H2O [mitochondrion] | several | 4.2.1.3 | RHTO_00539 | -
cis-aconitate(3-) to isocitrate | 0.0862103 prot_M7X6X3 [cytoplasm] + cis-aconitate [mitochondrion] + H2O [mitochondrion] → isocitrate [mitochondrion] | several | 4.2.1.3 | RHTO_00539 | -
cis-aconitate(3-) to isocitrate (reversible) | 2.82467 prot_M7X6X3 [cytoplasm] + isocitrate [mitochondrion] → cis-aconitate [mitochondrion] + H2O [mitochondrion] | several | 4.2.1.3 | RHTO_00539 | -
cis-aconitate(3-) to isocitrate | 0.174796 prot_M7WQ73 [cytoplasm] + cis-aconitate [mitochondrion] + H2O [mitochondrion] → isocitrate [mitochondrion] | several | 4.2.1.3 | RHTO_08030 | -
cis-aconitate(3-) to isocitrate (reversible) | 3.8044 prot_M7WQ73 [cytoplasm] + isocitrate [mitochondrion] → cis-aconitate [mitochondrion] + H2O [mitochondrion] | several | 4.2.1.3 | RHTO_08030 | -
citrate to cis-aconitate(3-) (reversible) | 0.0862103 prot_M7X6X3 [cytoplasm] + cis-aconitate [mitochondrion] + H2O [mitochondrion] → citrate [mitochondrion] | several | 4.2.1.3 | RHTO_00539 | -
citrate to cis-aconitate(3-) | 2.03659 prot_M7WQ73 [cytoplasm] + citrate [mitochondrion] → cis-aconitate [mitochondrion] + H2O [mitochondrion] | several | 4.2.1.3 | RHTO_08030 | -
citrate to cis-aconitate(3-) (reversible) | 0.174796 prot_M7WQ73 [cytoplasm] + cis-aconitate [mitochondrion] + H2O [mitochondrion] → citrate [mitochondrion] | several | 4.2.1.3 | RHTO_08030 | -
methylisocitrate lyase | 0.159447 prot_M7WLD5 [cytoplasm] + (2S,3R)-3-hydroxybutane-1,2,3-tricarboxylic acid [mitochondrion] → pyruvate [mitochondrion] + succinate [mitochondrion] | several | 4.1.3.30 | RHTO_05768 | -
tetrahydrofolate aminomethyltransferase | 0.0162134 prot_M7WR40 [cytoplasm] + 0.0361142 prot_M7X0P4 [cytoplasm] + 0.00540941 prot_M7X413 [cytoplasm] + 0.0141185 prot_M7XCY6 [cytoplasm] + 5,10-methenyl-THF [mitochondrion] + H2O [mitochondrion] → 5-formyltetrahydrofolic acid [mitochondrion] + H+ [mitochondrion] | several | 1.4.4.2, 1.8.1.4, 2.1.2.10 | RHTO_02808 and RHTO_01709 and RHTO_07893 and RHTO_06925 | -
2-enoyl-CoA hydratase (3-hydroxybutanoyl-CoA) | 0.0241934 prot_M7X3J1 [cytoplasm] + H2O [peroxisome] + but-2-enoyl-CoA [peroxisome] → (R)-3-hydroxybutanoyl-CoA [peroxisome] | several | 1.1.1.n12, 4.2.1.119 | RHTO_06581 | -
2-methylcitrate synthase | 0.0365968 prot_M7WJZ1 [cytoplasm] + H2O [mitochondrion] + oxaloacetate [mitochondrion] + propionyl-CoA [mitochondrion] → 2-methylcitrate [mitochondrion] + CoA [mitochondrion] + H+ [mitochondrion] | several | 2.3.3.1 | RHTO_06409 | -
alanine glyoxylate aminotransferase | 0.0910284 prot_M7X6H1 + glyoxylate + L-alanine → L-glycine + pyruvate | cytoplasm | 2.6.1.44 | RHTO_05191 | -
glycine hydroxymethyltransferase (reversible) | 0.0224557 prot_M7X852 + 5,10-methylenetetrahydrofolate + H2O + L-glycine → L-serine + THF | cytoplasm | 2.1.2.1 | RHTO_04131 | -
glycine hydroxymethyltransferase | 0.0224557 prot_M7X852 + L-serine + THF → 5,10-methylenetetrahydrofolate + H2O + L-glycine | cytoplasm | 2.1.2.1 | RHTO_04131 | -
citrate to cis-aconitate(3-), cytoplasmic | 1.06524 prot_M7X6X3 + citrate → cis-aconitate + H2O | cytoplasm | 4.2.1.3 | RHTO_00539 | -
citrate to cis-aconitate(3-), cytoplasmic (reversible) | 0.0862103 prot_M7X6X3 + cis-aconitate + H2O → citrate | cytoplasm | 4.2.1.3 | RHTO_00539 | -
citrate to cis-aconitate(3-), cytoplasmic | 2.03659 prot_M7WQ73 + citrate → cis-aconitate + H2O | cytoplasm | 4.2.1.3 | RHTO_08030 | -
citrate to cis-aconitate(3-), cytoplasmic (reversible) | 0.174796 prot_M7WQ73 + cis-aconitate + H2O → citrate | cytoplasm | 4.2.1.3 | RHTO_08030 | -
cis-aconitate(3-) to isocitrate | 0.0862103 prot_M7X6X3 + cis-aconitate + H2O → isocitrate | cytoplasm | 4.2.1.3 | RHTO_00539 | -
isocitrate lyase | 0.0228767 prot_M7WQF1 + isocitrate → glyoxylate + succinate | cytoplasm | 4.1.3.1, 4.1.3.30 | RHTO_03507 | -
malate synthase | 0.104648 prot_M7WMR9 + acetyl-CoA + glyoxylate + H2O → (S)-malate + CoA + H+ | cytoplasm | 2.3.3.9 | RHTO_01459 | -
malate dehydrogenase, cytoplasmic | 0.00848013 prot_M7WQ86 + (S)-malate + NAD → H+ + NADH + oxaloacetate | cytoplasm | 1.1.1.37 | RHTO_03745 | -
malate dehydrogenase, cytoplasmic (reversible) | 7.9571e-05 prot_M7WQ86 + H+ + NADH + oxaloacetate → (S)-malate + NAD | cytoplasm | 1.1.1.37 | RHTO_03745 | -
Glycolate:NAD+ oxidoreductase (reversible) | 0.81391 prot_M7X4I3 + glyoxylate + H+ + NADH → NAD + glycolate | cytoplasm | 1.1.1.26 | RHTO_05831 | -
Glycolate:NAD+ oxidoreductase | 0.81391 prot_M7X4I3 + NAD + glycolate → glyoxylate + H+ + NADH | cytoplasm | 1.1.1.26 | RHTO_05831 | -
isocitrate lyase | 0.0209274 prot_M7WLD5 + isocitrate → glyoxylate + succinate | cytoplasm | 4.1.3.1, 4.1.3.30 | RHTO_05768 | -
cis-aconitate(3-) to isocitrate (reversible) | 2.82467 prot_M7X6X3 + isocitrate → cis-aconitate + H2O | cytoplasm | 4.2.1.3 | RHTO_00539 | -
cis-aconitate(3-) to isocitrate | 0.174796 prot_M7WQ73 + cis-aconitate + H2O → isocitrate | cytoplasm | 4.2.1.3 | RHTO_08030 | -
cis-aconitate(3-) to isocitrate (reversible) | 3.8044 prot_M7WQ73 + isocitrate → cis-aconitate + H2O | cytoplasm | 4.2.1.3 | RHTO_08030 | -
glycine cleavage system | 0.0162134 prot_M7WR40 [cytoplasm] + 0.0361142 prot_M7X0P4 [cytoplasm] + 0.00540941 prot_M7X413 [cytoplasm] + 0.0141185 prot_M7XCY6 [cytoplasm] + L-glycine [mitochondrion] + NAD [mitochondrion] + THF [mitochondrion] → 5,10-methylenetetrahydrofolate [mitochondrion] + ammonium [mitochondrion] + CO2 [mitochondrion] + NADH [mitochondrion] | several | 1.4.4.2, 1.8.1.4, 2.1.2.10 | RHTO_02808 and RHTO_01709 and RHTO_07893 and RHTO_06925 | -
glycine hydroxymethyltransferase (reversible) | 0.0224557 prot_M7X852 [cytoplasm] + 5,10-methylenetetrahydrofolate [mitochondrion] + H2O [mitochondrion] + L-glycine [mitochondrion] → L-serine [mitochondrion] + THF [mitochondrion] | several | 2.1.2.1 | RHTO_04131 | -
glycine hydroxymethyltransferase | 0.0224557 prot_M7X852 [cytoplasm] + L-serine [mitochondrion] + THF [mitochondrion] → 5,10-methylenetetrahydrofolate [mitochondrion] + H2O [mitochondrion] + L-glycine [mitochondrion] | several | 2.1.2.1 | RHTO_04131 | -
glycine-cleavage complex (lipoamide) | 0.0224589 prot_M7WR40 [cytoplasm] + 0.0500257 prot_M7X0P4 [cytoplasm] + 0.00749315 prot_M7X413 [cytoplasm] + 0.019557 prot_M7XCY6 [cytoplasm] + H+ [mitochondrion] + L-glycine [mitochondrion] + lipoamide [mitochondrion] → CO2 [mitochondrion] + S(8)-aminomethyldihydrolipoamide [mitochondrion] | several | 1.4.4.2, 1.8.1.4, 2.1.2.10 | RHTO_02808 and RHTO_01709 and RHTO_07893 and RHTO_06925 | -
glycine-cleavage system (lipoamide) | 0.0162134 prot_M7WR40 [cytoplasm] + 0.0361142 prot_M7X0P4 [cytoplasm] + 0.00540941 prot_M7X413 [cytoplasm] + 0.0141185 prot_M7XCY6 [cytoplasm] + S(8)-aminomethyldihydrolipoamide [mitochondrion] + THF [mitochondrion] → 5,10-methylenetetrahydrofolate [mitochondrion] + ammonium [mitochondrion] + dihydrolipoamide [mitochondrion] | several | 1.4.4.2, 1.8.1.4, 2.1.2.10 | RHTO_02808 and RHTO_01709 and RHTO_07893 and RHTO_06925 | -
glycine-cleavage complex (lipoamide) | 0.0157487 prot_M7WKF8 [cytoplasm] + 0.0331856 prot_M7WPA9 [cytoplasm] + 0.0162134 prot_M7WR40 [cytoplasm] + dihydrolipoamide [mitochondrion] + NAD [mitochondrion] → H+ [mitochondrion] + lipoamide [mitochondrion] + NADH [mitochondrion] | several | 1.2.4.2, 1.4.4.2, 1.8.1.4, 2.1.2.10, 2.3.1.61 | RHTO_02312 and RHTO_07893 and RHTO_04225 | -
oxoglutarate dehydrogenase (lipoamide) | 0.0218152 prot_M7WKF8 [cytoplasm] + 0.0224589 prot_M7WR40 [cytoplasm] + 0.0490502 prot_M7XGI7 [cytoplasm] + 2-oxoglutarate [mitochondrion] + H+ [mitochondrion] + lipoamide [mitochondrion] → CO2 [mitochondrion] + S(8)-succinyldihydrolipoamide [mitochondrion] | several | 1.2.4.2, 1.8.1.4, 2.3.1.61 | RHTO_02312 and RHTO_07893 and RHTO_07860 | -
oxoglutarate dehydrogenase (dihydrolipoamide S-succinyltransferase) | 0.153208 prot_M7WKF8 [cytoplasm] + 0.157729 prot_M7WR40 [cytoplasm] + 0.344479 prot_M7XGI7 [cytoplasm] + CoA [mitochondrion] + S(8)-succinyldihydrolipoamide [mitochondrion] → dihydrolipoamide [mitochondrion] + succinyl-CoA [mitochondrion] | several | 1.2.4.2, 1.8.1.4, 2.3.1.61 | RHTO_02312 and RHTO_07893 and RHTO_07860 | -
glycine-cleavage complex (lipoamide) | 0.0157487 prot_M7WKF8 [cytoplasm] + 0.0162134 prot_M7WR40 [cytoplasm] + 0.03541 prot_M7XGI7 [cytoplasm] + dihydrolipoamide [mitochondrion] + NAD [mitochondrion] → H+ [mitochondrion] + lipoamide [mitochondrion] + NADH [mitochondrion] | several | 1.2.4.2, 1.4.4.2, 1.8.1.4, 2.1.2.10, 2.3.1.61 | RHTO_02312 and RHTO_07893 and RHTO_07860 | -
glycine-cleavage complex (lipoamide) | 0.0162134 prot_M7WR40 [cytoplasm] + 0.0361142 prot_M7X0P4 [cytoplasm] + 0.00540941 prot_M7X413 [cytoplasm] + 0.0141185 prot_M7XCY6 [cytoplasm] + dihydrolipoamide [mitochondrion] + NAD [mitochondrion] → H+ [mitochondrion] + lipoamide [mitochondrion] + NADH [mitochondrion] | several | 1.2.4.2, 1.4.4.2, 1.8.1.4, 2.1.2.10, 2.3.1.61 | RHTO_02808 and RHTO_01709 and RHTO_07893 and RHTO_06925 | -
glycine-cleavage complex (lipoamide) | 23.2419 prot_M7XGI7 [cytoplasm] + dihydrolipoamide [mitochondrion] + NAD [mitochondrion] → H+ [mitochondrion] + lipoamide [mitochondrion] + NADH [mitochondrion] | several | 1.2.4.2, 1.4.4.2, 1.8.1.4, 2.1.2.10, 2.3.1.61 | RHTO_07860 | -
glycine-cleavage complex (lipoylprotein) | 0.0162134 prot_M7WR40 [cytoplasm] + 0.0361142 prot_M7X0P4 [cytoplasm] + 0.00540941 prot_M7X413 [cytoplasm] + 0.0141185 prot_M7XCY6 [cytoplasm] + H+ [mitochondrion] + L-glycine [mitochondrion] + lipoylprotein [mitochondrion] → CO2 [mitochondrion] + S(8)-aminomethyldihydrolipoylprotein [mitochondrion] | several | 1.4.4.2, 1.8.1.4, 2.1.2.10 | RHTO_02808 and RHTO_01709 and RHTO_07893 and RHTO_06925 | -
glycine-cleavage complex (lipoylprotein) | 0.0162134 prot_M7WR40 [cytoplasm] + 0.0361142 prot_M7X0P4 [cytoplasm] + 0.00540941 prot_M7X413 [cytoplasm] + 0.0141185 prot_M7XCY6 [cytoplasm] + S(8)-aminomethyldihydrolipoylprotein [mitochondrion] + THF [mitochondrion] → 5,10-methylenetetrahydrofolate [mitochondrion] + ammonium [mitochondrion] + dihydrolipoylprotein [mitochondrion] | several | 1.4.4.2, 1.8.1.4, 2.1.2.10 | RHTO_02808 and RHTO_01709 and RHTO_07893 and RHTO_06925 | -
glycine-cleavage complex (lipoylprotein) | 0.0162134 prot_M7WR40 [cytoplasm] + 0.0361142 prot_M7X0P4 [cytoplasm] + 0.00540941 prot_M7X413 [cytoplasm] + 0.0141185 prot_M7XCY6 [cytoplasm] + dihydrolipoylprotein [mitochondrion] + NAD [mitochondrion] → H+ [mitochondrion] + lipoylprotein [mitochondrion] + NADH [mitochondrion] | several | 1.4.4.2, 1.8.1.4, 2.1.2.10 | RHTO_02808 and RHTO_01709 and RHTO_07893 and RHTO_06925 | -
malate dehydrogenase | 0.0086671 prot_M7XHF8 [cytoplasm] + (S)-malate [mitochondrion] + NAD [mitochondrion] → H+ [mitochondrion] + NADH [mitochondrion] + oxaloacetate [mitochondrion] | several | 1.1.1.37 | RHTO_04363 | -
malate dehydrogenase (reversible) | 8.13254e-05 prot_M7XHF8 [cytoplasm] + H+ [mitochondrion] + NADH [mitochondrion] + oxaloacetate [mitochondrion] → (S)-malate [mitochondrion] + NAD [mitochondrion] | several | 1.1.1.37 | RHTO_04363 | -